acetylene degradation in an organism or community that the file does not name
Subsystem of filtered-Reactions.tbl (DriesClose/Validation-PaRMMoSaHN), a genome-scale metabolic model of an organism or community that the file does not name. It holds 19 reactions and 8 genes.

1. acetyl-CoA:phosphate acetyltransferase, EC 2.3.1.8
   Phosphate + Acetyl-CoA <=> CoA + Acetylphosphate  (cytosol)
   Genes: MAHDIM_09350
   KEGG R00230; MetaNetX MNXR103319

2. ATP:acetate phosphotransferase, EC 2.7.2.1
   ATP + Acetate <=> ADP + Acetylphosphate  (cytosol)
   Genes: MAHDIM_11590 or MAHDIM_11595
   KEGG R00315; MetaNetX MNXR95269

3. Ethanol:NAD+ oxidoreductase, EC 1.1.1.1
   NAD + Ethanol <=> H+ + NADH + Acetaldehyde  (cytosol)
   Genes: MAHDIM_12250
   KEGG R00754; MetaNetX MNXR95725

4. Glycerol:NAD+ oxidoreductase, EC 1.1.1.1
   NAD + Glycerol <=> H+ + NADH + D-Glyceraldehyde  (cytosol)
   Genes: MAHDIM_01965 or MAHDIM_02315 or MAHDIM_07010 or MAHDIM_10890 or MAHDIM_12250
   KEGG R01036; MetaNetX MNXR95709

5. Retinol:NAD+ oxidoreductase, EC 1.1.1.1
   NAD + Retinol <=> H+ + NADH + Retinal  (cytosol)
   Genes: MAHDIM_12250
   KEGG R02124; MetaNetX MNXR103439

6. Propane-1,3-diol:NAD+ 1-oxidoreductase, EC 1.1.1.1
   H+ + NADH + Propanal <=> NAD + Optal  (cytosol)
   Genes: MAHDIM_12250
   KEGG R02377; MetaNetX MNXR95727

7. Phenylethylalcohol:NAD+ oxidoreductase, EC 1.1.1.1
   NAD + 2-phenylethanol <=> H+ + NADH + alpha-Tolualdehyde  (cytosol)
   Genes: MAHDIM_12250
   KEGG R02611; MetaNetX MNXR95722

8. 4-Hydroxyphenylethanol:NAD+ oxidoreductase, EC 1.1.1.1
   NAD + Tyrosol <=> H+ + NADH + 4-Hydroxyphenylacetaldehyde  (cytosol)
   Genes: MAHDIM_12250
   KEGG R04304; MetaNetX MNXR108795

9. rxn03282, EC 1.1.1.1
   NAD + 5beta-Cholestane-3alpha,7alpha,26-triol <=> H+ + NADH + 3alpha,7alpha-Dihydroxy-5beta-cholestan-26-al  (cytosol)
   Genes: MAHDIM_12250
   KEGG R04805; MetaNetX MNXR109129

10. 3,4-Dihydroxyphenylethyleneglycol:NAD+ oxidoreductase, EC 1.1.1.1
   NAD + 3,4-Dihydroxyphenylethyleneglycol <=> H+ + NADH + 3,4-Dihydroxymandelaldehyde  (cytosol)
   Genes: MAHDIM_12250
   KEGG R04880; MetaNetX MNXR94833

11. 3-Methylbutanol:NAD(P) oxidoreductase, EC 1.1.1.1
   NAD + Isoamyl alcohol <=> H+ + NADH + 3-Methylbutanal  (cytosol)
   Genes: MAHDIM_12250
   MetaNetX MNXR95720

12. 1-hydroxymethylnaphthalene:NAD+ oxidoreductase, EC 1.1.1.1
   NAD + 1-Naphthalenemethanol <=> H+ + NADH + 1-Naphthaldehyde  (cytosol)
   Genes: MAHDIM_12250
   KEGG R06917; MetaNetX MNXR110642

13. (2-naphthyl)methanol:NAD+ oxidoreductase, EC 1.1.1.1
   NAD + (2-Naphthyl)methanol <=> H+ + NADH + 2-Naphthaldehyde  (cytosol)
   Genes: MAHDIM_12250
   KEGG R06927; MetaNetX MNXR110652

14. Trichloroethanol:NAD+ oxidoreductase, EC 1.1.1.1
   H+ + NADH + Chloral hydrate => H2O + NAD + Trichloroethanol  (cytosol)
   Genes: MAHDIM_12250
   KEGG R07105; MetaNetX MNXR110813

15. alcophosphamide:NAD+ oxidoreductase, EC 1.1.1.1
   H+ + NADH + Aldophosphamide <=> NAD + Alcophosphamide  (cytosol)
   Genes: MAHDIM_12250
   KEGG R08281; MetaNetX MNXR111836

16. 2-phenyl-1,3-propanediol monocarbamate:NAD+ oxidoreductase, EC 1.1.1.1
   NAD + 2-Phenyl-1,3-propanediol monocarbamate <=> H+ + NADH + 3-Carbamoyl-2-phenylpropionaldehyde  (cytosol)
   Genes: MAHDIM_12250
   KEGG R08306; MetaNetX MNXR111858

17. 4-hydroxy-5-phenyltetrahydro-1,3-oxazin-2-one:NAD+ oxidoreductase, EC 1.1.1.1
   NAD + 4-Hydroxy-5-phenyltetrahydro-1,3-oxazin-2-one <=> H+ + NADH + 5-Phenyl-1,3-oxazinane-2,4-dione  (cytosol)
   Genes: MAHDIM_12250
   KEGG R08310; MetaNetX MNXR111862

18. trans-3-Chloro-2-propene-1-ol:NAD+ oxidoreductase, EC 1.1.1.1
   NAD + trans-3-Chloro-2-propene-1-ol <=> H+ + NADH + 3-Chloroallyl aldehyde  (cytosol)
   Genes: MAHDIM_12250
   KEGG R05233; MetaNetX MNXR109409

19. cis-3-Chloro-2-propene-1-ol:NAD+ oxidoreductase, EC 1.1.1.1
   NAD + cis-3-Chloro-2-propene-1-ol <=> H+ + NADH + cis-3-Chloroallyl aldehyde  (cytosol)
   Genes: MAHDIM_12250
   KEGG R05234; MetaNetX MNXR109410

Genes: MAHDIM_09350, MAHDIM_11590, MAHDIM_11595, MAHDIM_12250, MAHDIM_01965, MAHDIM_02315, MAHDIM_07010, MAHDIM_10890